Pathway: Folate transport and metabolism - Psychrobacter sp. P2G3
KEGG pathway pspg04981
Organism: Psychrobacter sp. P2G3 (Prokaryotes > Bacteria > other Gammaproteobacteria > Psychrobacter)
The steps and any description are KEGG's general ones. This genome's genes are matched to them by orthology.
Class: Organismal Systems > Digestive system

## Genes
  AK823_12675: dihydrofolate reductase [K00287; EC 1.5.1.3]
  glyA (AK823_01885): serine hydroxymethyltransferase [K00600; EC 2.1.2.1]
  AK823_12670: thymidylate synthase [K00560; EC 2.1.1.45]
  AK823_02700: methionine synthase [K00548; EC 2.1.1.13]
